L-phenylalanine degradation II (anaerobic) in an organism or community that the file does not name
Subsystem of SRR22360833_bin.1 (ParkinsonLab/Chicken_microbiome), a genome-scale metabolic model of an organism or community that the file does not name. It holds 3 reactions and 1 gene.

1. L-Tryptophan:2-oxoglutarate aminotransferase, EC 2.6.1.1, 2.6.1.57, 2.6.1.27
   2-Oxoglutarate + L-Tryptophan ⇌ L-Glutamate + Indolepyruvate  (cytosol)
   Genes: k141_30876_91_1275

2. L-Phenylalanine:2-oxoglutarate aminotransferase, EC 2.6.1.1, 2.6.1.57, 2.6.1.27
   2-Oxoglutarate + L-Phenylalanine ⇌ L-Glutamate + Phenylpyruvate  (cytosol)
   Genes: k141_30876_91_1275

3. 5-Hydroxy-L-tryptophan:2-oxoglutarate aminotransferase, EC 2.6.1.1, 2.6.1.57, 2.6.1.27
   2-Oxoglutarate + 5-Hydroxy-L-tryptophan ⇌ L-Glutamate + 5-Hydroxyindolepyruvate  (cytosol)
   Genes: k141_30876_91_1275